Pathway: Nitrogen cycle - Sulfurisphaera ohwakuensis
KEGG pathway soh01310
Organism: Sulfurisphaera ohwakuensis (Prokaryotes > Archaea > Thermoproteota > Sulfurisphaera)
The steps and any description are KEGG's general ones. This genome's genes are matched to them by orthology.
Class: Pathway map

This map is essentially the same as map00910 Nitrogen metabolism, but an emphasis here is how chemical compounds are transformed as a biogeochemical cycle and how different microorganisms are involved in specific transformation processes represented by KEGG module M numbers. They include: nitrogen fixation of converting atmospheric nitrogen to ammonia by diazotrophs, such as Rhizobium and Klebsiella, nitrification or oxidation of ammonia to nitrite and nitrate by denitrifying bacteria, such as Nitrosospira, denitrification or reduction of nitrate ultimately to molecular nitrogen by denitrifying bacteria, such as Pseudomonas, dissimilatory nitrate reduction from nitrate to ammonia by many bacteria including Enterobacteria, and annamox or anaerobic ammonium oxidation for conversion of nitrite and ammonium ion directly to molecular nitrogen by certain Planctomycetota. In the nitrogen cycle, eukaryotes are involved only in the energy-consuming assimilatory nitrate reduction. More details of organism groups responsible for each transformation step can be viewed from Taxonomy mapping.

Assimilatory nitrate reduction, nitrate => ammonia (module M00531, partly present):
Step 1: Nitrate => Nitrite. Nitrite + H2O + 2 Oxidized ferredoxin <=> Nitrate + 2 Reduced ferredoxin (R00791, EC 1.7.7.2). Catalysed by ferredoxin-nitrate reductase: D1869_05860. Alternatively: Nitrite + Acceptor + H2O <=> Nitrate + Reduced acceptor (R00798, EC 1.7.99.-). Catalysed by nitrate reductase / nitrite oxidoreductase, alpha subunit: D1869_14145; nitrate reductase / nitrite oxidoreductase, beta subunit: narH (D1869_14140); nitrate reductase gamma subunit: narI (D1869_14130).
Step 2: Nitrite => Ammonia. Reaction R00790 or R00787 or R00789. No gene is listed for this step.

Further reactions:
Nitrate => Nitrite. Nitrate + Hydroquinone <=> Nitrite + Quinone + H2O (R09497, EC 1.7.5.1). Catalysed by nitrate reductase / nitrite oxidoreductase, alpha subunit: D1869_14145; nitrate reductase / nitrite oxidoreductase, beta subunit: narH; nitrate reductase gamma subunit: narI.
